Cardiolipin Biosynthesis CL(16:0/16:0/20:2(11Z,14Z)/20:3(11Z,14Z,17Z)) (SMP0663923)

Organism: Rattus norvegicus
Category: Metabolite Pathway / Metabolic
Propagated by homology from SMP0223409

Description
Cardiolipin (CL) is an important component of the inner mitochondrial membrane where it constitutes about 20% of the total lipid composition. It is essential for the optimal function of numerous enzymes that are involved in mitochondrial energy metabolism (Wikipedia). Cardiolipin biosynthesis occurs mainly in the mitochondria, but there also exists an alternative synthesis route for CDP-diacylglycerol that takes place in the endoplasmic reticulum. This second route may supplement this pathway. All membrane-localized enzymes are coloured dark green in the image. First, dihydroxyacetone phosphate (or glycerone phosphate) from glycolysis is used by the cytosolic enzyme glycerol-3-phosphate dehydrogenase [NAD(+)] to synthesize sn-glycerol 3-phosphate. Second, the mitochondrial outer membrane enzyme glycerol-3-phosphate acyltransferase esterifies an acyl-group to the sn-1 position of sn-glycerol 3-phosphate to form 1-acyl-sn-glycerol 3-phosphate (lysophosphatidic acid or LPA). Third, the enzyme 1-acyl-sn-glycerol-3-phosphate acyltransferase converts LPA into phosphatidic acid (PA or 1,2-diacyl-sn-glycerol 3-phosphate) by esterifying an acyl-group to the sn-2 position of the glycerol backbone. PA is then transferred to the inner mitochondrial membrane to continue cardiolipin synthesis. Fourth, magnesium-dependent phosphatidate cytidylyltransferase catalyzes the conversion of PA into CDP-diacylglycerol. Fifth, CDP-diacylglycerol--glycerol-3-phosphate 3-phosphatidyltransferase synthesizes phosphatidylglycerophosphate (PGP). Sixth, phosphatidylglycerophosphatase and protein-tyrosine phosphatase dephosphorylates PGP to form phosphatidylglycerol (PG). Last, cardiolipin synthase catalyzes the synthesis of cardiolipin by transferring a phosphatidyl group from a second CDP-diacylglycerol to PG. It requires a divalent metal cation cofactor.

References
PMID 15057822, PMID 22673903, PMID 15489334, PMID 15632090